SRR9219865.asm1 (Gibbons-Lab/2021_microbiome_course_data): Glutamate metabolism
Organism: an organism or community that the file does not name
9 reactions and 21 genes.
The model file names no subsystems; reactions are grouped by the subsystem or pathway that their identifiers have in BiGG, VMH, KEGG or MetaCyc, so a group may be only a fragment of its pathway.

1. Glutaminase, EC 1.4.1.13, 1.4.7.1, 3.5.1.2, 3.5.1.38, 4.3.3.6, 6.3.4.2, 6.3.5.2, 6.3.5.4, 6.3.5.5
   L-Glutamine + H2O => L-Glutamate + Ammonium  (periplasm)
   Genes: k141_590_76 or k141_66_33

2. UDP N acetylglucosamine diphosphorylase, EC 2.7.7.23
   N-Acetyl-D-glucosamine 1-phosphate + H+ + UTP <=> Diphosphate + UDP-N-acetyl-D-galactosamine  (cytosol)
   Genes: k141_98_17

3. Glutamine synthetase, EC 6.3.1.2
   ATP + L-Glutamate + Ammonium => ADP + L-Glutamine + H+ + Phosphate  (cytosol)
   Genes: k141_1229_29 or k141_1543_49

4. Glutaminase, EC 1.4.1.13, 1.4.7.1, 3.5.1.2, 3.5.1.38, 4.3.3.6, 6.3.4.2, 6.3.5.2, 6.3.5.4, 6.3.5.5
   L-Glutamine + H2O => L-Glutamate + Ammonium  (cytosol)
   Genes: k141_1447_32 or k141_1599_78 or k141_1599_79 or k141_590_121 or k141_654_15 or k141_66_33 or k141_807_51 or k141_807_9

5. Glutamate Decarboxylase, EC 4.1.1.15
   L-Glutamate + H+ => 4-Aminobutanoate + CO2  (cytosol)
   Genes: k141_1009_1 or k141_66_14 or k141_897_5

6. Glutamate dehydrogenase  NAD, EC 1.4.1.2, 1.4.1.3, 1.4.1.4
   L-Glutamate + H2O + NAD+ <=> 2-Oxoglutarate + H+ + NADH + Ammonium  (cytosol)
   Genes: k141_590_71

7. Glutamate dehydrogenase (NADP), EC 1.4.1.13, 1.4.1.3, 1.4.1.4
   L-Glutamate + H2O + NADP+ <=> 2-Oxoglutarate + H+ + NADPH + Ammonium  (cytosol)
   Genes: k141_590_71 or (k141_339_10 and k141_339_11)

8. Glutamate synthase  NADH2, EC 1.4.1.14
   2-Oxoglutarate + L-Glutamine + H+ + NADH => 2 L-Glutamate + NAD+  (cytosol)
   Genes: k141_1487_61 or k141_339_11 or k141_807_9 or (k141_339_10 and k141_339_11) or (k141_1116_28 and k141_244_53 and k141_339_11)

9. Glutamate synthase (NADPH), EC 1.4.1.13
   2-Oxoglutarate + L-Glutamine + H+ + NADPH => 2 L-Glutamate + NADP+  (cytosol)
   Genes: k141_1487_61 or k141_339_10 or k141_339_11 or k141_807_9 or (k141_339_10 and k141_339_11)